A KEGG organism pathway
Organism: Mycoplasmoides gallisepticum R(low) (Prokaryotes > Bacteria > Mycoplasmatota > Mycoplasmoides)
Projected from a reference pathway through KEGG orthologs, so not all of it need apply to this organism.

## Reaction sequence 1 (genes listed for only part of it)
(1) ADP => dADP. dADP + Thioredoxin disulfide + H2O <=> Thioredoxin + ADP (R02017, EC 1.17.4.1). Catalysed by ribonucleoside-diphosphate reductase alpha chain: nrdA (MGA_0695); ribonucleoside-diphosphate reductase beta chain: nrdF (MGA_0698).
(2) dADP <=> dATP. Reaction R01137. No gene is listed for this step.
(3) New starting compound: GDP => dGDP. dGDP + Thioredoxin disulfide + H2O <=> GDP + Thioredoxin (R02019, EC 1.17.4.1). Catalysed by ribonucleoside-diphosphate reductase alpha chain: nrdA; ribonucleoside-diphosphate reductase beta chain: nrdF.
(4) dGDP <=> dGTP. Reaction R01857. No gene is listed for this step.
(5) New starting compound: CDP => dCDP. dCDP + Thioredoxin disulfide + H2O <=> Thioredoxin + CDP (R02024, EC 1.17.4.1). Catalysed by ribonucleoside-diphosphate reductase alpha chain: nrdA; ribonucleoside-diphosphate reductase beta chain: nrdF.
(6) dCDP <=> dCTP. Reaction R02326. No gene is listed for this step.
(7) New starting compound: UDP <=> dUDP. dUDP + Thioredoxin disulfide + H2O <=> Thioredoxin + UDP (R02018, EC 1.17.4.1). Catalysed by ribonucleoside-diphosphate reductase alpha chain: nrdA; ribonucleoside-diphosphate reductase beta chain: nrdF.
(8) dUDP <=> dUTP. Reaction R02331. No gene is listed for this step.

## Reaction sequence 2 (genes listed for only part of it)
(1) UDP <=> dUDP. Reaction R02018 (nrdA, nrdF), as in step 7 of reaction sequence 1.
(2) dUDP <=> dUTP. Reaction R02331. No gene is listed for this step.
(3) dUTP => dUMP. dUTP + H2O <=> dUMP + Diphosphate (R02100, EC 3.6.1.23). Catalysed by dUTP diphosphatase: dut (MGA_0994).
(4) dUMP => dTMP. dUMP + 5,10-Methylenetetrahydrofolate <=> Dihydrofolate + dTMP (R02101, EC 2.1.1.45). Catalysed by thymidylate synthase: thyA (MGA_0699).
(5) dTMP => dTDP. ATP + dTMP <=> ADP + dTDP (R02094, EC 2.7.4.9). Catalysed by dTMP kinase: tmk (MGA_0606).
(6) dTDP <=> dTTP. Reaction R02093. No gene is listed for this step.

## Reaction sequence 3 (genes listed for only part of it)
(1) IMP => Xanthosine 5'-phosphate. Reaction R01130. No gene is listed for this step.
(2) Xanthosine 5'-phosphate => GMP. ATP + Xanthosine 5'-phosphate + Ammonia <=> AMP + Diphosphate + GMP (R01230, EC 6.3.5.2). Catalysed by GMP synthase (glutamine-hydrolysing): MGA_0650. Alternatively: ATP + Xanthosine 5'-phosphate + L-Glutamine + H2O <=> AMP + Diphosphate + GMP + L-Glutamate (R01231, EC 6.3.5.2). Catalysed by GMP synthase (glutamine-hydrolysing): MGA_0650.
(3) GMP <=> GDP. ATP + GMP <=> ADP + GDP (R00332, EC 2.7.4.8). Catalysed by guanylate kinase: gmk (MGA_0462).
(4) GDP <=> GTP. Reaction R00330. No gene is listed for this step.

## Reaction sequence 4 (genes listed for only part of it)
(1) UMP <=> UDP. ATP + UMP <=> ADP + UDP (R00158, EC 2.7.4.22). Catalysed by uridylate kinase: pyrH (MGA_0783).
(2) UDP <=> UTP. Reaction R00156. No gene is listed for this step.
(3) UTP => CTP. ATP + UTP + Ammonia <=> ADP + Orthophosphate + CTP (R00571, EC 6.3.4.2). Catalysed by CTP synthase: pyrG (MGA_0953). Alternatively: ATP + UTP + L-Glutamine + H2O <=> ADP + Orthophosphate + CTP + L-Glutamate (R00573, EC 6.3.4.2). Catalysed by CTP synthase: pyrG.
(4) CTP <=> CDP. Reaction R00570. No gene is listed for this step.

## Further reactions
* Inosine <=> Hypoxanthine. Inosine + Orthophosphate <=> Hypoxanthine + alpha-D-Ribose 1-phosphate (R01863, EC 2.4.2.1). Catalysed by purine-nucleoside phosphorylase: deoD (MGA_0364).
* AMP <=> ADP. ATP + AMP <=> 2 ADP (R00127, EC 2.7.4.3). Catalysed by adenylate kinase: adk (MGA_0743).
* Guanosine <=> Guanine. Guanosine + Orthophosphate <=> Guanine + alpha-D-Ribose 1-phosphate (R02147, EC 2.4.2.1). Catalysed by purine-nucleoside phosphorylase: deoD.
* Adenine <=> AMP. AMP + Diphosphate <=> Adenine + 5-Phospho-alpha-D-ribose 1-diphosphate (R00190, EC 2.4.2.7). Catalysed by adenine phosphoribosyltransferase: apt (MGA_0955).
* Hypoxanthine => IMP. IMP + Diphosphate <=> Hypoxanthine + 5-Phospho-alpha-D-ribose 1-diphosphate (R01132, EC 2.4.2.8). Catalysed by hypoxanthine phosphoribosyltransferase: hpt (MGA_0658).
* Deoxyguanosine <=> Guanine. Deoxyguanosine + Orthophosphate <=> Guanine + 2-Deoxy-D-ribose 1-phosphate (R01969, EC 2.4.2.1). Catalysed by purine-nucleoside phosphorylase: deoD.
* Guanine => GMP. GMP + Diphosphate <=> Guanine + 5-Phospho-alpha-D-ribose 1-diphosphate (R01229, EC 2.4.2.8). Catalysed by hypoxanthine phosphoribosyltransferase: hpt.
* dGMP <=> dGDP. ATP + dGMP <=> ADP + dGDP (R02090, EC 2.7.4.8). Catalysed by guanylate kinase: gmk.
* Uracil => UMP. UMP + Diphosphate <=> Uracil + 5-Phospho-alpha-D-ribose 1-diphosphate (R00966, EC 2.4.2.9). Catalysed by uracil phosphoribosyltransferase: upp (MGA_1159).
* Uridine => UMP. ATP + Uridine <=> ADP + UMP (R00964, EC 2.7.1.48). Catalysed by uridine kinase: udk (MGA_0106).
* Uridine => UMP. GTP + Uridine <=> GDP + UMP (R00968, EC 2.7.1.48). Catalysed by uridine kinase: udk.
* Cytidine => CMP. ATP + Cytidine <=> ADP + CMP (R00513, EC 2.7.1.48). Catalysed by uridine kinase: udk.
* CMP <=> CDP. ATP + CMP <=> ADP + CDP (R00512, EC 2.7.4.25). Catalysed by CMP/dCMP kinase: cmk (MGA_0900).
* Cytidine => CMP. GTP + Cytidine <=> GDP + CMP (R00517, EC 2.7.1.48). Catalysed by uridine kinase: udk.
* Cytidine => Uridine. Cytidine + H2O <=> Uridine + Ammonia (R01878, EC 3.5.4.5). Catalysed by cytidine deaminase: cdd (MGA_0361).
* dCMP => dUMP. dCMP + H2O <=> dUMP + Ammonia (R01663, EC 3.5.4.12). Catalysed by dCMP deaminase: folA_cd (MGA_0701).
* dUMP => dUDP. ATP + dUMP <=> ADP + dUDP (R02098, EC 2.7.4.9). Catalysed by dTMP kinase: tmk.
* Deoxyuridine => dUMP. ATP + Deoxyuridine <=> ADP + dUMP (R02099, EC 2.7.1.21). Catalysed by thymidine kinase: tdk (MGA_0502).
* dCMP <=> dCDP. ATP + dCMP <=> ADP + dCDP (R01665, EC 2.7.4.25). Catalysed by CMP/dCMP kinase: cmk.
* Deoxycytidine => Deoxyuridine. Deoxycytidine + H2O <=> Deoxyuridine + Ammonia (R02485, EC 3.5.4.5). Catalysed by cytidine deaminase: cdd.
* Thymidine => dTMP. ATP + Thymidine <=> ADP + dTMP (R01567, EC 2.7.1.21). Catalysed by thymidine kinase: tdk.
* Thymidine <=> Thymine. Thymidine + Orthophosphate <=> Thymine + 2-Deoxy-D-ribose 1-phosphate (R01570, EC 2.4.2.4). Catalysed by thymidine phosphorylase: deoA (MGA_0362).
* Adenosine <=> Adenine. Adenosine + Orthophosphate <=> Adenine + alpha-D-Ribose 1-phosphate (R01561, EC 2.4.2.1). Catalysed by purine-nucleoside phosphorylase: deoD.
* Xanthine => Xanthosine 5'-phosphate. Xanthosine 5'-phosphate + Diphosphate <=> Xanthine + 5-Phospho-alpha-D-ribose 1-diphosphate (R02142, EC 2.4.2.8). Catalysed by hypoxanthine phosphoribosyltransferase: hpt.
* Xanthosine <=> Xanthine. Xanthosine + Orthophosphate <=> Xanthine + alpha-D-Ribose 1-phosphate (R02297, EC 2.4.2.1). Catalysed by purine-nucleoside phosphorylase: deoD.
* Deoxyinosine <=> Hypoxanthine. Deoxyinosine + Orthophosphate <=> Hypoxanthine + 2-Deoxy-D-ribose 1-phosphate (R02748, EC 2.4.2.1). Catalysed by purine-nucleoside phosphorylase: deoD.
* dAMP <=> dADP. ATP + dAMP <=> ADP + dADP (R01547, EC 2.7.4.3). Catalysed by adenylate kinase: adk.
* Deoxyadenosine <=> Adenine. Deoxyadenosine + Orthophosphate <=> Adenine + 2-Deoxy-D-ribose 1-phosphate (R02557, EC 2.4.2.1). Catalysed by purine-nucleoside phosphorylase: deoD.

Name of this pathway: Nucleotide metabolism - Mycoplasmoides gallisepticum R(low)
KEGG pathway mga01232
Class: Pathway map
